Citric acid cycle in Bifidobacterium adolescentis ATCC 15703
Subsystem of AGORA 1.03 Bifidobacterium adolescentis ATCC 15703, a genome-scale metabolic model of Bifidobacterium adolescentis ATCC 15703. It holds 16 reactions and 9 genes.

1. Aconitase, EC 4.2.1.3
   Citrate <-> Isocitrate  (cytosol)
   Genes: 367928.17.peg.1137

2. aconitase (half-reaction B, Isocitrate hydro-lyase), EC 4.2.1.3
   cis-Aconitate + H2O <-> Isocitrate  (cytosol)
   Genes: 367928.17.peg.1137 and 367928.17.peg.1137

3. Isocitrate Dehydrogenase (NADP)
   Isocitrate + NADP+ -> 2-Oxoglutarate + CO2 + NADPH  (cytosol)
   Genes: 367928.17.peg.834

4. aconitase (half-reaction A, Citrate hydro-lyase), EC 4.2.1.3
   Citrate <-> cis-Aconitate + H2O  (cytosol)
   Genes: 367928.17.peg.1137 and 367928.17.peg.1137

5. Oxaloacetate synthase, reversible
   Citrate + CoA + H+ <-> Acetyl-CoA + H2O + Oxaloacetate  (cytosol)
   Genes: 367928.17.peg.494

6. Malate Dehydrogenase, EC 1.1.1.299, 1.1.1.37
   (S)-malate(2-) + NAD+ <-> H+ + NADH + Oxaloacetate  (cytosol)

7. phosphoenolpyruvate carboxykinase, EC 4.1.1.49
   ATP + Oxaloacetate -> ADP + CO2 + Phosphoenolpyruvate  (cytosol)

8. succinate dehyrdogenase
   FADH2 + Ubiquinone-8 <-> FAD + Ubiquinol-8  (cytosol)
   Genes: 367928.17.peg.636 and 367928.17.peg.637

9. fumarate reductase
   Fumarate + Menaquinol 8 -> Menaquinone 8 + Succinate  (cytosol)
   Genes: (367928.17.peg.636 and 367928.17.peg.637) or 367928.17.peg.637

10. succinate dehydrogenase (irreversible) (menaquinone8)
   Menaquinone 8 + Succinate -> Fumarate + Menaquinol 8  (cytosol)
   Genes: 367928.6.peg.643 and 367928.6.peg.644

11. fumarate reductase, EC 1.3.99.1
   2-Demethylmenaquinol 8 + Fumarate -> 2-Demethylmenaquinone 8 + Succinate  (cytosol)
   Genes: (367928.17.peg.636 and 367928.17.peg.637) or 367928.17.peg.637

12. succinate dehydrogenase, EC 1.3.5.1
   FAD + Succinate <-> FADH2 + Fumarate  (cytosol)
   Genes: 367928.17.peg.636 and 367928.17.peg.637

13. fumarate reductase
   Fumarate + Ubiquinol-8 -> Ubiquinone-8 + Succinate  (cytosol)

14. succinate dehydrogenase (irreversible)
   Ubiquinone-8 + Succinate -> Fumarate + Ubiquinol-8  (cytosol)
   Genes: (367928.17.peg.636 and 367928.17.peg.637) or 367928.17.peg.637

15. Fumarase, EC 4.2.1.2
   Fumarate + H2O <-> (S)-malate(2-)  (cytosol)

16. succinyl-CoA synthetase (ADP-forming), EC 6.2.1.5
   ATP + CoA + Succinate <-> ADP + phosphate + Succinyl-CoA  (cytosol)
   Genes: 367928.6.peg.875 and 367928.17.peg.867

Genes: 367928.17.peg.1137, 367928.17.peg.636, 367928.17.peg.637, 367928.17.peg.834, 367928.17.peg.494, 367928.6.peg.643, 367928.6.peg.644, 367928.6.peg.875, 367928.17.peg.867